One subsystem of Eubacterium rectale ATCC 33656 (vivarium-collective/Rebekahs_Rotation_Project), a genome-scale metabolic model of Agathobacter rectalis ATCC 33656: 8 reactions and 7 genes.

- D-Erythrose 4-phosphate + Water + Nicotinamide adenine dinucleotide <-> 4-Phospho-D-erythronate + 2 proton + Nicotinamide adenine dinucleotide - reduced in the cytoplasm. Erythrose 4-phosphate dehydrogenase (EC 1.2.1.72), encoded by 515619.16.peg.1379.
- Glyceraldehyde 3-phosphate + L-glutamine + D-ribulose 5-phosphate(2-) -> L-glutamate(1-) + 3 Water + proton + hydrogenphosphate + Pyridoxal 5-phosphate in the cytoplasm. Pyridoxine biosynthesis glutamine amidotransferase (EC 2.4.2.-), encoded by 515619.16.peg.2693 or 515619.16.peg.2694.
- L-glutamate(1-) + 2-Oxo-3-hydroxy-4-phosphobutanoate <-> 2-Oxoglutarate + O-Phospho-4-hydroxy-L-threonine in the cytoplasm. O-Phospho-4-hydroxy-L-threonine:2-oxoglutarate aminotransferase (EC 2.6.1.52), encoded by 515619.16.peg.1710.
- Water + O-Phospho-4-hydroxy-L-threonine -> 4-Hydroxy-L-threonine + hydrogenphosphate in the cytoplasm. 4-Hydroxy-L-threonine synthase (EC 4.2.3.1), encoded by 515619.16.peg.1819.
- Nicotinamide adenine dinucleotide + O-Phospho-4-hydroxy-L-threonine <-> 2-Amino-3-oxo-4-phosphonooxybutyrate + proton + Nicotinamide adenine dinucleotide - reduced in the cytoplasm. NAD-dependent threonine 4-phosphate dehydrogenase (EC 1.1.1.262), encoded by 515619.16.peg.1089.
- ATP + Pyridoxamine -> ADP + proton + Pyridoxamine 5-phosphate in the cytoplasm. Pyridoxamine Kinase (EC 2.7.1.35), encoded by 515619.16.peg.296.
- ATP + Pyridoxal -> ADP + proton + Pyridoxal 5-phosphate in the cytoplasm. Pyridoxal Kinase (EC 2.7.1.35), encoded by 515619.16.peg.296.
- ATP + Pyridoxine -> ADP + proton + Pyridoxine 5-phosphate in the cytoplasm. Pyridoxine Kinase (EC 2.7.1.35), encoded by 515619.16.peg.296.

Subsystem: Vitamin B6 metabolism